iCTH665 (maranasgroup/iCTH669): Pantothenate and CoA biosynthesis
Organism: an organism or community that the file does not name
5 reactions and 4 genes.
The model file names no subsystems; reactions are grouped by the subsystem or pathway that their identifiers have in BiGG, VMH, KEGG or MetaCyc, so a group may be only a fragment of its pathway.

1. Aldehyde dehydrogenase  3 aminopropanal  NAD (ALDD22x), EC 1.2.1.3, 1.2.1.5, 1.2.1.19
   3 Aminopropanal c + H2O_c + NAD_c => beta Alanine c + 2 H plus c + NADH_c  (cytosol)
   Genes: GenBank_Aldehyde_Dehydrogenase_Clo1313_2911

2. ATP:pantetheine 4'-phosphotransferase (APNPT), EC 2.7.1.33, 2.7.1.34
   ATP_c + Pantetheine_c => ADP_c + H plus c + Phosphopantetheine_c  (cytosol)
   Genes: GenBank_putative_transcriptional_acitvator,_Baf_family_Clo1313_0175

3. ATP:pantothenoyl-L-cysteine 4'-phosphotransferase (APCPT), EC 2.7.1.33
   ATP_c + N Pantothenoylcysteine c => R 4 Phosphopantothenoyl L cysteine c + ADP_c + H plus c  (cytosol)
   Genes: GenBank_putative_transcriptional_acitvator,_Baf_family_Clo1313_0175

4. 2-dehydropantoate formaldehyde-lyase (3-methyl-2-oxobutanoate-forming) (2DHPFALDL), EC 2.1.2.11
   2 Dehydropantoate c => 3 Methyl 2 oxobutanoate c + formaldehyde  (cytosol)
   Genes: GenBank_3__methyl__2__oxobutanoate_hydroxymethyltransferase_Clo1313_1316

5. Dephospho-CoA nucleotidohydrolase (R03036), EC 3.6.1.9
   Dephospho CoA c + H2O_c => AMP_c + Phosphopantetheine_c + 2 H plus c  (cytosol)
   Genes: GenBank_MazG_family_protein_Clo1313_0245

Genes: GenBank_Aldehyde_Dehydrogenase_Clo1313_2911, GenBank_putative_transcriptional_acitvator,_Baf_family_Clo1313_0175, GenBank_3__methyl__2__oxobutanoate_hydroxymethyltransferase_Clo1313_1316, GenBank_MazG_family_protein_Clo1313_0245